One subsystem of SRR9275225.asm1 (Gibbons-Lab/2021_microbiome_course_data), a genome-scale metabolic model of an organism or community that the file does not name: 13 reactions and 13 genes.
The model file names no subsystems; reactions are grouped by the subsystem or pathway that their identifiers have in BiGG, VMH, KEGG or MetaCyc, so a group may be only a fragment of its pathway.

1. Folate reductase, EC 1.5.1.3
   Folate + Nicotinamide adenine dinucleotide phosphate - reduced + H+ -> 7,8-Dihydrofolate + Nicotinamide adenine dinucleotide phosphate  (cytosol)
   Genes: k141_24_70

2. Formate-tetrahydrofolate ligase, EC 6.3.4.3
   ATP + Formate + 5,6,7,8-Tetrahydrofolate -> 10-Formyltetrahydrofolate + ADP + Phosphate  (cytosol)
   Genes: k141_61_162 or k141_63_11

3. Methenyltetrahydrofolate cyclohydrolase, EC 1.5.1.15, 3.5.4.9
   H2O + 5,10-Methenyltetrahydrofolate <-> 10-Formyltetrahydrofolate + H+  (cytosol)
   Genes: k141_61_162 or k141_63_11

4. Glycolaldehyde dehydrogenase, EC 1.2.1.21
   Glycolaldehyde + H2O + Nicotinamide adenine dinucleotide -> Glycolate + 2 H+ + Nicotinamide adenine dinucleotide - reduced  (cytosol)
   Genes: k141_61_31

5. Glycine Cleavage System, EC 1.4.4.2, 1.8.1.4, 2.1.2.10
   Glycine + Nicotinamide adenine dinucleotide + 5,6,7,8-Tetrahydrofolate -> CO2 + 5,10-Methylenetetrahydrofolate + Nicotinamide adenine dinucleotide - reduced + Ammonium  (cytosol)
   Genes: k141_61_83 or (k141_24_108 and k141_60_17) or (k141_60_17 and k141_61_83)

6. Methylenetetrahydrofolate dehydrogenase (NADP), EC 1.5.1.5
   5,10-Methylenetetrahydrofolate + Nicotinamide adenine dinucleotide phosphate <-> 5,10-Methenyltetrahydrofolate + Nicotinamide adenine dinucleotide phosphate - reduced  (cytosol)
   Genes: k141_61_162 or k141_63_11

7. Methenyltetrahydrofolate cyclohydrolase, EC 1.5.1.15, 3.5.4.9
   H2O + 5,10-Methenyltetrahydrofolate -> 10-Formyltetrahydrofolate + H+  (cytosol)
   Genes: k141_61_162

8. Tetrahydrofolate aminomethyltransferase, EC 2.1.2.10
   H2O + 5,10-Methenyltetrahydrofolate -> 5-Formyltetrahydrofolate + H+  (cytosol)
   Genes: k141_61_124

9. 5 formethyltetrahydrofolate cyclo ligase, EC 6.3.3.2
   5-Formyltetrahydrofolate + ATP -> ADP + 5,10-Methenyltetrahydrofolate + Phosphate  (cytosol)
   Genes: k141_24_182

10. Methylenetetrahydrofolate dehydrogenase  NAD, EC 1.5.1.15
   5,10-Methylenetetrahydrofolate + Nicotinamide adenine dinucleotide -> 5,10-Methenyltetrahydrofolate + Nicotinamide adenine dinucleotide - reduced  (cytosol)
   Genes: k141_61_162

11. 5 10 methylenetetrahydrofolatereductase  NADPH, EC 1.5.1.20
   2 H+ + 5,10-Methylenetetrahydrofolate + Nicotinamide adenine dinucleotide phosphate - reduced -> 5-Methyltetrahydrofolate + Nicotinamide adenine dinucleotide phosphate  (cytosol)
   Genes: k141_75_48

12. 2-amino-4-hydroxy-6-hydroxymethyldihydropteridine diphosphokinase
   2 Amino 4 hydroxy 6 hydroxymethyl 7 8 dihydropteridine + ATP -> 2 Amino 4 hydroxy 6 hydroxymethyl 7 8 dihydropteridine diphosphate + AMP + H+  (cytosol)
   Genes: k141_24_50 or k141_24_52

13. Dihydropteroate synthase, EC 2.5.1.15
   2 Amino 4 hydroxy 6 hydroxymethyl 7 8 dihydropteridine diphosphate + 4-Aminobenzoate -> Dihydropteroate + Diphosphate  (cytosol)
   Genes: k141_24_51

Subsystem: Folate Metabolism